1261065.4 (emmamglass/bacterialvaginosis_interactions): Nicotinate and nicotinamide metabolism
Organism: Gardnerella vaginalis JCP8070
10 reactions and 13 genes.
The model file names no subsystems; reactions are grouped by the subsystem or pathway that their identifiers have in BiGG, VMH, KEGG or MetaCyc, so a group may be only a fragment of its pathway.
Identifiers like gvg:HMPREF0421_20594 are KEGG genes, often of other species, which seem to stand in for this genome's matching genes.

- NAD + ATP <=> NADP + ADP + H+ in the cytosol. Rxnbwi-19.X (EC 2.7.1.23), encoded by gvg:HMPREF0421_20594.
- Nicotinamide ribonucleotide + H2O <=> NH3 + Nicotinate ribonucleotide in the cytosol. Nicotinamide-D-ribonucleotide amidohydrolase (EC 3.5.1.42), encoded by gvg:HMPREF0421_20869.
- PPi + Nicotinate ribonucleotide <=> PRPP + Niacin in the cytosol. Nicotinate Phosphoribosyltransferase (EC 2.4.2.11), encoded by aaxa:NCTC10138_01451 or gvh:HMPREF9231_0401.
- Nicotinamide + H2O <=> NH3 + Niacin in the cytosol. Nicotinamidase (EC 3.5.1.19, 3.5.1.4), encoded by tep:TepRe1_1603.
- ATP + Nicotinate ribonucleotide => PPi + Deamido-NAD in the cytosol. Atp:Nicotinamide-Nucleotide Adenylyltransferase, Nucleus (EC 2.7.7.1, 2.7.7.18), encoded by mul:MUL_3692 or gvg:HMPREF0421_20862.
- Deamido-NAD + H2O + ATP + L-Glutamine => NAD + PPi + AMP + L-Glutamate + 2 H+ in the cytosol. Nad(+) Synthase (Glutamine-Hydrolysing) (EC 6.3.5.1), encoded by gvg:HMPREF0421_20632.
- H2O + Nicotinate ribonucleotide => Nicotinate D-ribonucleoside + Phosphate in the cytosol. Nicotinate D-ribonucleotide phosphohydrolase (EC 3.1.3.5), encoded by bih:BIP78_1623.
- ATP + Nicotinamide ribonucleotide <=> NAD + PPi in the cytosol. Atp:Nicotinamide-Nucleotide Adenylyltransferase, Nucleus (EC 2.7.7.1, 2.7.7.18), encoded by mul:MUL_3692 or gvg:HMPREF0421_20862.
- H2O + Nicotinamide ribonucleotide <=> Phosphate + N-Ribosylnicotinamide in the cytosol. Nicotinamide ribonucleotide phosphohydrolase (EC 3.1.3.5), encoded by bih:BIP78_1623.
- N-Ribosylnicotinamide + H2O => beta-D-Ribofuranose + H+ + Nicotinamide in the cytosol. N-ribosylnicotinamide ribohydrolase (EC 3.2.2.-, 3.2.2.1), encoded by gvg:HMPREF0421_21146 or gvh:HMPREF9231_1032 or bbv:HMPREF9228_1466 or gva:HMPREF0424_1044.